# Cardiolipin Biosynthesis CL(18:2(9Z,12Z)/18:2(9Z,12Z)/18:4(6Z,9Z,12Z,15Z)/22:6(4Z,7Z,10Z,13Z,16Z,19Z)) (SMP0217704)

Organism: Homo sapiens
Category: Metabolite Pathway / Metabolic

## Summary
Cardiolipin (CL) is an important component of the inner mitochondrial membrane where it constitutes about 20% of the total lipid composition. It is essential for the optimal function of numerous enzymes that are involved in mitochondrial energy metabolism (Wikipedia). Cardiolipin biosynthesis occurs mainly in the mitochondria, but there also exists an alternative synthesis route for CDP-diacylglycerol that takes place in the endoplasmic reticulum. This second route may supplement this pathway. All membrane-localized enzymes are coloured dark green in the image. First, dihydroxyacetone phosphate (or glycerone phosphate) from glycolysis is used by the cytosolic enzyme glycerol-3-phosphate dehydrogenase [NAD(+)] to synthesize sn-glycerol 3-phosphate. Second, the mitochondrial outer membrane enzyme glycerol-3-phosphate acyltransferase esterifies an acyl-group to the sn-1 position of sn-glycerol 3-phosphate to form 1-acyl-sn-glycerol 3-phosphate (lysophosphatidic acid or LPA). Third, the enzyme 1-acyl-sn-glycerol-3-phosphate acyltransferase converts LPA into phosphatidic acid (PA or 1,2-diacyl-sn-glycerol 3-phosphate) by esterifying an acyl-group to the sn-2 position of the glycerol backbone. PA is then transferred to the inner mitochondrial membrane to continue cardiolipin synthesis. Fourth, magnesium-dependent phosphatidate cytidylyltransferase catalyzes the conversion of PA into CDP-diacylglycerol. Fifth, CDP-diacylglycerol--glycerol-3-phosphate 3-phosphatidyltransferase synthesizes phosphatidylglycerophosphate (PGP). Sixth, phosphatidylglycerophosphatase and protein-tyrosine phosphatase dephosphorylates PGP to form phosphatidylglycerol (PG). Last, cardiolipin synthase catalyzes the synthesis of cardiolipin by transferring a phosphatidyl group from a second CDP-diacylglycerol to PG. It requires a divalent metal cation cofactor.

## References
PMID 16678169, PMID 21173190, PMID 22409430, PMID 18238778, PMID 16460752, PMID 24549054, PMID 7772607, PMID 14702039, PMID 17974005